Milne2011 - Genome-scale metabolic network of Clostridium beijerinckii (iCB925) (PhysiCelldFBA/PhysiCelldFBA): Tyrosine, Tryptophan, and Phenylalanine Metabolism
Organism: an organism or community that the file does not name
17 reactions and 24 genes.
The model file names no subsystems; reactions are grouped by the subsystem or pathway that their identifiers have in BiGG, VMH, KEGG or MetaCyc, so a group may be only a fragment of its pathway.

1. 3-deoxy-D-arabino-heptulosonate 7-phosphate synthetase, EC 2.5.1.54
   e4p + h2o + pep -> 2dda7p + pi  (cytoplasm)
   Genes: Cbei_0692 or Cbei_2438 or Cbei_4577 or Cbei_4569

2. 3-dehydroquinate synthase, EC 4.2.3.4
   2dda7p -> 3dhq + pi  (cytoplasm)
   Genes: Cbei_4576 or Cbei_4092

3. Indole-3-glycerol-phosphate synthase, EC 4.1.1.48
   2cpr5p + h -> 3ig3p + co2 + h2o  (cytoplasm)
   Genes: Cbei_1752

4. Tryptophan synthase (indoleglycerol phosphate), EC 4.2.1.20
   3ig3p + ser-L -> g3p + h2o + trp-L  (cytoplasm)
   Genes: Cbei_1755 or Cbei_1754

5. Tryptophan synthase (indoleglycerol phosphate), EC 4.1.2.8, 4.2.1.20
   3ig3p <-> g3p + indole  (cytoplasm)
   Genes: Cbei_1755 or Cbei_1756

6. Tryptophan synthase (indole), EC 4.2.1.122, 4.2.1.20
   indole + ser-L -> h2o + trp-L  (cytoplasm)
   Genes: Cbei_1755 or Cbei_1755

7. Phenylalanine transaminase, EC 2.6.1.1, 2.6.1.5, 2.6.1.57
   akg + phe-L <-> glu-L + phpyr  (cytoplasm)
   Genes: Cbei_1318 or Cbei_4316 or Cbei_4794 or Cbei_1812

8. Tyrosine transaminase, EC 2.6.1.1, 2.6.1.5, 2.6.1.57
   akg + tyr-L <-> 34hpp + glu-L  (cytoplasm)
   Genes: Cbei_4316 or Cbei_4794

9. Shikimate kinase, EC 2.7.1.71
   atp + skm -> adp + h + skm5p  (cytoplasm)
   Genes: Cbei_4571

10. 3-phosphoshikimate 1-carboxyvinyltransferase, EC 2.5.1.19
   pep + skm5p <-> 3psme + pi  (cytoplasm)
   Genes: Cbei_4575

11. Chorismate synthase, EC 4.2.3.5
   3psme -> chor + pi  (cytoplasm)
   Genes: Cbei_4574

12. Anthranilate synthase, EC 4.1.3.27
   chor + gln-L -> anth + glu-L + h + pyr  (cytoplasm)
   Genes: Cbei_1749 or Cbei_1750 or Cbei_4119

13. Anthranilate phosphoribosyltransferase, EC 2.4.2.18
   anth + prpp -> ppi + pran  (cytoplasm)
   Genes: Cbei_1751

14. Chorismate mutase, EC 5.4.99.5
   chor -> pphn  (cytoplasm)
   Genes: Cbei_1295 or Cbei_4573

15. Prephenate dehydrogenase, EC 1.3.1.12
   nad + pphn -> 34hpp + co2 + nadh  (cytoplasm)
   Genes: Cbei_4568

16. Prephenate dehydrogenase  NADP, EC 1.3.1.13
   nadp + pphn -> 34hpp + co2 + nadph  (cytoplasm)
   Genes: Cbei_4568

17. Prephenate dehydratase, EC 4.2.1.51, 4.2.1.91
   h + pphn -> co2 + h2o + phpyr  (cytoplasm)
   Genes: Cbei_4573